One subsystem of KBase model GCF_000523235.1, a genome-scale metabolic model of Nocardia nova SH22a: 8 reactions and 12 genes.
The model file names no subsystems; reactions are grouped by the subsystem or pathway that their identifiers have in BiGG, VMH, KEGG or MetaCyc, so a group may be only a fragment of its pathway.

reaction | equation | compartment | EC | gene rule | PMID
N-Acetyl-D-glucosamine-6-phosphate amidohydrolase | H2O + N-Acetyl-D-glucosamine 6-phosphate <=> Acetate + D-Glucosamine phosphate | cytosol | 3.5.1.25 | NONO_RS34935 | -
D-Glucosamine 1-phosphate 1,6-phosphomutase | D-Glucosamine1-phosphate <=> D-Glucosamine phosphate | cytosol | 5.4.2.10 | NONO_RS04910 | -
UDP-N-acetylmuramate:NADP+ oxidoreductase | NADP + UDP-MurNAc <=> NADPH + H+ + UDP-N-acetylglucosamine enolpyruvate | cytosol | 1.1.1.158, 1.3.1.98 | NONO_RS34760 | -
Phosphoenolpyruvate:UDP-N-acetyl-D-glucosamine 1-carboxyvinyl-transferase | UDP-N-acetylglucosamine + Phosphoenolpyruvate <=> Phosphate + UDP-N-acetylglucosamine enolpyruvate | cytosol | 2.5.1.7 | NONO_RS06280 | -
chitobiose N-acetylglucosaminohydrolase | H2O + Chitobiose => 2 N-Acetyl-D-glucosamine | cytosol | 3.2.1.52 | NONO_RS36450 | -
Acetyl-CoA:D-glucosamine-1-phosphate N-acetyltransferase | Acetyl-CoA + D-Glucosamine1-phosphate => CoA + H+ + N-Acetyl-D-glucosamine1-phosphate | cytosol | 2.3.1.157 | NONO_RS32620 | -
UTP:N-acetyl-alpha-D-glucosamine-1-phosphate uridylyltransferase | UTP + N-Acetyl-D-glucosamine1-phosphate <=> PPi + UDP-N-acetylglucosamine | cytosol | 2.7.7.23 | NONO_RS32620 | -
UDP-N-acetyl-D-glucosamine 4-epimerase | UDP-N-acetylglucosamine <=> UDP-N-acetyl-D-galactosamine | cytosol | 5.1.3.2, 5.1.3.7 | NONO_RS34615 and NONO_RS17355 and NONO_RS23785 and NONO_RS24570 and NONO_RS26370 and NONO_RS17340 | -

Genes: NONO_RS34615, NONO_RS17355, NONO_RS23785, NONO_RS24570, NONO_RS26370, NONO_RS17340, NONO_RS34935, NONO_RS34760, NONO_RS06280, NONO_RS36450, NONO_RS32620, NONO_RS04910

Subsystem: Amino sugar and nucleotide sugar metabolism